aromatic biogenic amine degradation (bacteria) in an organism or community that the file does not name
Subsystem of GCA_025147485.1 (dienerlab/2026_strain_course), a genome-scale metabolic model of an organism or community that the file does not name. It holds 43 reactions and 1 gene.

- H2O + NADP + 2,5-Dioxopentanoate <=> 2 H+ + NADPH + 2-Oxoglutarate in the cytosol. 2,5-dioxopentanoate:NADP+ 5-oxidoreductase (EC 1.2.1.3), no gene assigned.
- H2O + NAD + Acetaldehyde => 2 H+ + NADH + Acetate in the cytosol. Acetaldehyde:NAD+ oxidoreductase (EC 1.2.1.3), no gene assigned.
- 2 H+ + NADH + beta-Alanine <=> H2O + NAD + 3-Aminopropanal in the cytosol. 3-aminopropanal:NAD+ oxidoreductase (EC 1.2.1.3), no gene assigned.
- H2O + NAD + D-Glyceraldehyde => 2 H+ + NADH + Glycerate in the cytosol. D-Glyceraldehyde:NAD+ oxidoreductase (EC 1.2.1.3), no gene assigned.
- H2O + NADP + 4-Aminobutanal => 2 H+ + NADPH + GABA in the cytosol. 4-Aminobutyraldehyde:NAD+ oxidoreductase (EC 1.2.1.3), no gene assigned.
- H2O + O2 + Tryptamine => NH3 + H2O2 + Indoleacetaldehyde in the cytosol. Tryptamine:oxygen oxidoreductase(deaminating)(flavin-containing) (EC 1.4.3.4), encoded by CP102263_1_3647.
- H2O + NAD + Indoleacetaldehyde <=> 2 H+ + NADH + Indoleacetate in the cytosol. Indole-3-acetaldehyde:NAD+ oxidoreductase (EC 1.2.1.3), no gene assigned.
- H2O + O2 + Tyramine => NH3 + H2O2 + 4-Hydroxyphenylacetaldehyde in the cytosol. Tyramine:oxygen oxidoreductase(deaminating)(flavin-containing) (EC 1.4.3.4), encoded by CP102263_1_3647.
- H2O + O2 + Aminoacetone => NH3 + H2O2 + 2-Oxopropanal in the cytosol. Aminoacetone:oxygen oxidoreductase(deaminating)(flavin-containing) (EC 1.4.3.4), encoded by CP102263_1_3647.
- H2O + NAD + 2-Oxopropanal => Pyruvate + 2 H+ + NADH in the cytosol. ALDEHYDE DEHYDROGENASE (EC 1.2.1.3), no gene assigned.
- H2O + O2 + Arterenol => NH3 + H2O2 + 3,4-Dihydroxymandelaldehyde in the cytosol. 4-[(1R)-2-Amino-1-hydroxyethyl]-1,2-benzenediol:oxygen oxidoreductase(deaminating)(flavin-containing) (EC 1.4.3.4), encoded by CP102263_1_3647.
- H2O + NAD + 3,4-Dihydroxymandelaldehyde <=> 2 H+ + NADH + Dihydroxymandelic acid in the cytosol. 3,4-Dihydroxymandelaldehyde:NAD+ oxidoreductase (EC 1.2.1.3), no gene assigned.
- H2O + NAD + 4-Aminobutanal => 2 H+ + NADH + GABA in the cytosol. 4-aminobutanal:NAD+ 1-oxidoreductase (EC 1.2.1.3), no gene assigned.
- H2O + O2 + Phenethylamine => NH3 + H2O2 + alpha-Tolualdehyde in the cytosol. Phenethylamine:oxygen oxidoreductase (deaminating) (EC 1.4.3.4), encoded by CP102263_1_3647.
- H2O + O2 + Serotonin => NH3 + H2O2 + 5-Hydroxyindoleacetaldehyde in the cytosol. 5-Hydroxytryptamine:oxygen oxidoreductase(deaminating)(flavin-containing) (EC 1.4.3.4), encoded by CP102263_1_3647.
- H2O + NAD + 5-Hydroxyindoleacetaldehyde <=> 2 H+ + NADH + 5-Hydroxyindoleacetate in the cytosol. 5-Hydroxyindoleacetaldehyde:NAD+ oxidoreductase (EC 1.2.1.3), no gene assigned.
- H2O + O2 + L-Adrenaline => H2O2 + 3,4-Dihydroxymandelaldehyde + Methanamine in the cytosol. 4-[(1R)-1-Hydroxy-2-(methylamino)ethyl]-1,2-benzenediol:oxygen oxidoreductase(deaminating)(flavin-containing) (EC 1.4.3.4), encoded by CP102263_1_3647.
- H2O + NAD + 2-Propyn-1-al <=> 2 H+ + NADH + Propynoate in the cytosol. 2-Propyn-1-al:NAD+ oxidoreductase (EC 1.2.1.3), no gene assigned.
- 2 H2O + NAD + Glucurone => 3 H+ + NADH + D-Glucarate in the cytosol. D-Glucuronolactone:NAD+ oxidoreductase (EC 1.2.1.3), no gene assigned.
- H2O + NAD + 4-Trimethylammoniobutanal <=> 2 H+ + NADH + gamma-butyrobetaine in the cytosol. 4-Trimethylammoniobutanal:NAD+ 1-oxidoreductase (EC 1.2.1.3), no gene assigned.
- H2O + NAD + 3-Oxo-2-methylpropanoate <=> 2 H+ + NADH + Methylmalonate in the cytosol. (S)-Methylmalonate semialdehyde:NAD+ oxidoreductase (EC 1.2.1.3), no gene assigned.
- H2O + O2 + N-Acetylputrescine => NH3 + H2O2 + N4-Acetylaminobutanal in the cytosol. N-Acetylputrescine:oxygen oxidoreductase(deaminating)(flavin-containing) (EC 1.4.3.4), encoded by CP102263_1_3647.
- H2O + NAD + N4-Acetylaminobutanal <=> 2 H+ + NADH + 4-Acetamidobutanoate in the cytosol. N4-Acetylaminobutanal:NAD+ oxidoreductase (EC 1.2.1.3), no gene assigned.
- H2O + NAD + Imidazole acetaldehyde <=> 2 H+ + NADH + 4-Imidazoleacetate in the cytosol. Imidazole acetaldehyde:NAD+ oxidoreductase (EC 1.2.1.3), no gene assigned.
- H2O + O2 + Dopamine => NH3 + H2O2 + Protocatechuatealdehyde in the cytosol. 4-(2-Aminoethyl)-1,2-benzenediol:oxygen oxidoreductase(deaminating)(flavin-containing) (EC 1.4.3.4), encoded by CP102263_1_3647.
- H2O + NAD + Protocatechuatealdehyde <=> 2 H+ + NADH + Homoprotocatechuate in the cytosol. 3,4-Dihydroxyphenylacetaldehyde:NAD+ oxidoreductase (EC 1.2.1.3), no gene assigned.
- H2O + NAD + 3alpha,7alpha-Dihydroxy-5beta-cholestan-26-al <=> 2 H+ + NADH + 3alpha,7alpha-Dihydroxy-5beta-cholestanate in the cytosol. 3alpha,7alpha-Dihydroxy-5beta-cholestan-26-al:NAD+ oxidoreductase (EC 1.2.1.3), no gene assigned.
- H2O + O2 + 3-Methylhistamine => NH3 + H2O2 + Methylimidazoleacetaldehyde in the cytosol. N-Methylhistamine:oxygen oxidoreductase (deaminating) (copper-containing) (EC 1.4.3.4), encoded by CP102263_1_3647.
- H2O + O2 + 3-Methoxytyramine => NH3 + H2O2 + 3-Methoxy-4-hydroxyphenylacetaldehyde in the cytosol. 3-Methoxytyramine:oxygen oxidoreductase (deaminating) (copper-containing) (EC 1.4.3.4), encoded by CP102263_1_3647.
- H2O + O2 + L-Normetanephrine => NH3 + H2O2 + 3-Methoxy-4-hydroxyphenylglycolaldehyde in the cytosol. L-Normetanephrine:oxygen oxidoreductase (deaminating) (copper-containing) (EC 1.4.3.4), encoded by CP102263_1_3647.
- H2O + NAD + 3-Methoxy-4-hydroxyphenylglycolaldehyde <=> 2 H+ + NADH + Vanillylmandelic acid in the cytosol. 3-Methoxy-4-hydroxyphenylglycolaldehyde:NAD+ oxidoreductase (EC 1.2.1.3), no gene assigned.
- H2O + O2 + L-Metanephrine => H2O2 + Methanamine + 3-Methoxy-4-hydroxyphenylglycolaldehyde in the cytosol. L-Metanephrine:oxygen oxidoreductase (deaminating) (flavin-containing) (EC 1.4.3.4), encoded by CP102263_1_3647.
- O2 + 3-Hydroxykynurenamine => NH3 + H2O2 + Quinoline-4,8-diol in the cytosol. 3-Hydroxykynurenamine:oxygen oxidoreductase(deaminating)(flavin-containing) (EC 1.4.3.4), encoded by CP102263_1_3647.
- O2 + 5-Hydroxykynurenamine => NH3 + H2O2 + Quinoline-4,6-diol in the cytosol. 5-Hydroxykynurenamine:oxygen oxidoreductase(deaminating)(flavin-containing) (EC 1.4.3.4), encoded by CP102263_1_3647.
- H2O + NAD + 2-Chloroethanal <=> 2 H+ + NADH + Chloroacetic acid in the cytosol. Chloroacetaldehyde:NAD+ oxidoreductase (EC 1.2.1.3), no gene assigned.
- H2O + NAD + Perillaldehyde <=> 2 H+ + NADH + Perillic acid in the cytosol. Aldehyde:NAD+ oxidoreductase (EC 1.2.1.3), no gene assigned.
- H2O + NAD + octanal <=> 2 H+ + NADH + octanoate in the cytosol. 1-octanal dehydrogenase (NAD+) (EC 1.2.1.3), no gene assigned.
- H2O + NAD + 1-Octanal <=> 2 H+ + NADH + octanoate in the cytosol. fatty aldehyde dehydrogenase (EC 1.2.1.3), no gene assigned.
- H2O + O2 + Didemethylcitalopram => NH3 + H2O2 + Citalopram aldehyde in the cytosol. didemethylcitalopram:oxygen oxidoreductase(deaminating)(flavin-containing) (EC 1.4.3.4), encoded by CP102263_1_3647.
- H2O + O2 + Citalopram => H2O2 + Citalopram aldehyde + (CH3)2NH in the cytosol. Citalopram:oxygen oxidoreductase(deaminating)(flavin-containing) (EC 1.4.3.4), encoded by CP102263_1_3647.
- H2O + O2 + Demethylcitalopram => H2O2 + Methanamine + Citalopram aldehyde in the cytosol. Demethylcitalopram:oxygen oxidoreductase(deaminating)(flavin-containing) (EC 1.4.3.4), encoded by CP102263_1_3647.
- H2O + NADP + Acetaldehyde => 2 H+ + NADPH + Acetate in the cytosol. aldehyde dehydrogenase, putative / antiquitin, putative (EC 1.2.1.3), no gene assigned.
- H2O + NAD + 3-Butyn-1-al <=> 2 H+ + NADH + 3-Butynoate in the cytosol. 3-Butyn-1-al:NAD+ oxidoreductase (EC 1.2.1.3), no gene assigned.